SELENOAMINO ACID METABOLISM in an organism or community that the file does not name
Subsystem of reduced_model_S28 (LewisLabUCSD/iCHO3K), a genome-scale metabolic model of an organism or community that the file does not name. It holds 4 reactions and 3 genes.

1. GapFill-R03599
   ferrocytochrome c [mitochondrion] + selenocysteine [cytosol] <-> l-alanine [cytosol] + ferricytochrome c [mitochondrion] + selenide [cytosol]

2. GapFill-R03595
   atp c10h12n5o13p3 + h2o + selenide <-> amp c10h12n5o7p + phosphate + selenophosphate  (cytosol)
   Genes: Sephs2 or Sephs1

3. Selenophosphate synthase, EC 2.7.9.3
   atp c10h12n5o13p3 + h2o + selenide -> amp c10h12n5o7p + 2 H+ + phosphate + selenophosphate  (cytosol)
   Genes: Sephs2 or Sephs1

4. selenocysteine lyase
   pyridoxine 5'-phosphate + selenocysteine -> H+ + l-alanine + pyridoxal 5'-phosphate + selenide  (cytosol)
   Genes: Scly